One subsystem of Bacteroides thetaiotaomicron VPI-5482 (mmundy42/cobrababel), a genome-scale metabolic model of Bacteroides thetaiotaomicron: 4 reactions and 3 genes.
The model file names no subsystems; reactions are grouped by the subsystem or pathway that their identifiers have in BiGG, VMH, KEGG or MetaCyc, so a group may be only a fragment of its pathway.

reaction | equation | compartment | EC | gene rule | PMID
glutamine synthetase (uaaAgld) | ATP + Ammonium + Undecaprenyl-diphospho-N-acetylmuramoyl-(N-acetylglucosamine)-L-alanyl-D-glutamyl-L-lysyl-D-alanyl-D-alanine => ADP + H+ + phosphate + Undecaprenyl-diphospho-N-acetylmuramoyl-(N-acetylglucosamine)-L-alanyl-D-glutaminyl-L-lysyl-D-alanyl-D-alanine | cytosol | 6.3.1.2 | 6666666.58896.peg.828 | -
phospho-N-acetylmuramoyl-pentapeptide-transferase (gamma-glutamate) | UDP-N-acetylmuramoyl-L-alanyl-gamma-D-glutamyl-L-lysyl-D-alanyl-D-alanine + Undecaprenyl phosphate => Undecaprenyl-diphospho-N-acetylmuramoyl-L-alanyl-gamma-D-glutamyl-L-lysyl-D-alanyl-D-alanine + UMP | cytosol | 2.7.8.13 | 6666666.58896.peg.3689 | -
UDP-N-acetylglucosamine-N-acetylmuramyl-(pentapeptide)pyrophosphoryl-undecaprenol N-acetylglucosamine transferase | Undecaprenyl-diphospho-N-acetylmuramoyl-L-alanyl-gamma-D-glutamyl-L-lysyl-D-alanyl-D-alanine + UDP-N-acetyl-alpha-D-glucosamine(2-) => H+ + Undecaprenyl-diphospho-N-acetylmuramoyl-(N-acetylglucosamine)-L-alanyl-gamma-D-glutamyl-L-lysyl-D-alanyl-D-alanine + UDP | cytosol | 2.4.1.227 | 6666666.58896.peg.3685 | -
glutamine synthetase (uaaGgla) | ATP + Ammonium + Undecaprenyl-diphospho-N-acetylmuramoyl-(N-acetylglucosamine)-L-alanyl-gamma-D-glutamyl-L-lysyl-D-alanyl-D-alanine => ADP + H+ + phosphate + Undecaprenyl-diphospho-N-acetylmuramoyl-(N-acetylglucosamine)-L-alanyl-D-isoglutaminyl-L-lysyl-D-alanyl-D-alanine | cytosol | 6.3.1.2 | 6666666.58896.peg.828 | -

Subsystem: Peptidoglycan Metabolism